SRR9219854.asm1 (Gibbons-Lab/2021_microbiome_course_data): Transport (part 2 of 2)
Organism: an organism or community that the file does not name
221 reactions and 252 genes.
The model file names no subsystems; reactions are grouped by the subsystem or pathway that their identifiers have in BiGG, VMH, KEGG or MetaCyc, so a group may be only a fragment of its pathway.

114. Laminoribiose transport via ABC-transporter
   ATP [cytosol] + H2O [cytosol] + Laminaribiose [extracellular space] → ADP [cytosol] + H+ [cytosol] + Laminaribiose [cytosol] + Phosphate [cytosol]
   Genes: (k141_131_30 and k141_208_54) or (k141_214_93 and k141_214_94 and k141_214_95)
   MetaNetX MNXR101099

115. Tripeptide transport
   ATP [cytosol] + H2O [cytosol] + Lysine-glutamine-glycine tripeptide [extracellular space] → ADP [cytosol] + H+ [cytosol] + Lysine-glutamine-glycine tripeptide [cytosol] + Phosphate [cytosol]
   Genes: k141_107_32

116. L lysine transport out via proton antiport reversible
   H+ [extracellular space] + L-Lysine [cytosol] → H+ [cytosol] + L-Lysine [extracellular space]
   Genes: k141_84_61 or k141_88_56
   MetaNetX MNXR101267

117. MALTHPabc
   ATP [cytosol] + H2O [cytosol] + Maltoheptaose [extracellular space] → ADP [cytosol] + H+ [cytosol] + Maltoheptaose [cytosol] + Phosphate [cytosol]
   Genes: k141_208_29 and k141_208_35
   MetaNetX MNXR101352

118. Maltohexaose transport via ABC system
   ATP [cytosol] + H2O [cytosol] + Maltohexaose [extracellular space] → ADP [cytosol] + H+ [cytosol] + Maltohexaose [cytosol] + Phosphate [cytosol]
   Genes: k141_208_29 and k141_214_94 and k141_214_95
   MetaNetX MNXR101353

119. Maltotriose transport via ABC system, EC 3.6.3
   ATP [cytosol] + H2O [cytosol] + Maltotriose [extracellular space] → ADP [cytosol] + H+ [cytosol] + Maltotriose [cytosol] + Phosphate [cytosol]
   Genes: (k141_214_93 and k141_214_95) or (k141_208_29 and k141_214_94 and k141_214_95) or (k141_214_93 and k141_214_94 and k141_214_95)
   MetaNetX MNXR101358

120. Maltose transport via ABC system, EC 3.6.3.19
   ATP [cytosol] + H2O [cytosol] + Maltose [extracellular space] → ADP [cytosol] + H+ [cytosol] + Maltose [cytosol] + Phosphate [cytosol]
   Genes: k141_208_29 or k141_208_35 or k141_214_95 or (k141_208_29 and k141_208_35) or (k141_214_93 and k141_214_95) or (k141_214_94 and k141_214_95) or (k141_214_94 and k141_260_33) or (k141_214_93 and k141_214_94 and k141_214_95) or (k141_214_95 and k141_260_32 and k141_260_34)
   Rhea 22132, 22133; MetaNetX MNXR101362

121. Maltose transport via PEP:Pyr PTS
   Maltose [extracellular space] + Phosphoenolpyruvate [cytosol] → Maltose 6'-phosphate [cytosol] + Pyruvate [cytosol]
   Genes: (k141_107_46 and k141_67_1) or (k141_25_33 and k141_67_2) or (k141_107_46 and k141_66_40 and k141_67_2)
   MetaNetX MNXR101363

122. L malate reversible transport via proton symport
   H+ [extracellular space] + L-Malate [extracellular space] → H+ [cytosol] + L-Malate [cytosol]
   Genes: k141_106_35 or k141_19_21 or k141_54_24 or k141_91_135
   MetaNetX MNXR101372

123. Namalate symporter
   L-Malate [extracellular space] + Sodium [extracellular space] → L-Malate [cytosol] + Sodium [cytosol]
   Genes: k141_54_24
   MetaNetX MNXR101368

124. Na+/malate symporter
   L-Malate [extracellular space] + Sodium [extracellular space] → L-Malate [periplasm] + Sodium [periplasm]
   Genes: k141_19_21
   MetaNetX MNXR101368

125. D-mannose transport via PEP:Pyr PTS
   D-Mannose [extracellular space] + Phosphoenolpyruvate [cytosol] → D-Mannose 6-phosphate [cytosol] + Pyruvate [cytosol]
   Genes: (k141_101_18 and k141_101_19) or (k141_109_62 and k141_251_23) or (k141_109_64 and k141_84_84) or (k141_130_69 and k141_67_2) or (k141_251_21 and k141_67_2) or (k141_251_22 and k141_67_2) or (k141_251_23 and k141_67_2) or (k141_101_18 and k141_101_19 and k141_109_132) or (k141_109_61 and k141_84_82 and k141_84_83) or (k141_109_62 and k141_251_21 and k141_251_23) or (k141_130_69 and k141_66_40 and k141_67_2) or (k141_84_82 and k141_84_83 and k141_84_84)
   MetaNetX MNXR101401

126. Melibiose transport via ABC system (import)
   ATP [cytosol] + H2O [cytosol] + Melibiose [extracellular space] → ADP [cytosol] + H+ [cytosol] + Melibiose [cytosol] + Phosphate [cytosol]
   Genes: k141_214_93 and k141_214_94 and k141_214_95
   MetaNetX MNXR138586

127. D-methionine transport via ABC system
   ATP [cytosol] + H2O [cytosol] + D-Methionine [extracellular space] → ADP [cytosol] + H+ [cytosol] + D-Methionine [cytosol] + Phosphate [cytosol]
   Genes: (k141_157_262 and k141_157_263) or (k141_130_101 and k141_224_69 and k141_251_118) or (k141_157_261 and k141_157_262 and k141_157_263) or (k141_157_262 and k141_157_263 and k141_97_68)
   Rhea 29767, 29768; MetaNetX MNXR101472

128. L-Methionine S-oxide transport via ABC system
   ATP [cytosol] + H2O [cytosol] + L-Methionine Sulfoxide [extracellular space] → ADP [cytosol] + H+ [cytosol] + L-Methionine Sulfoxide [cytosol] + Phosphate [cytosol]
   Genes: k141_157_262 or (k141_157_261 and k141_157_262)

129. L-Methionine R-oxide transport via ABC system
   ATP [cytosol] + H2O [cytosol] + L-methionine-R-sulfoxide [extracellular space] → ADP [cytosol] + H+ [cytosol] + L-methionine-R-sulfoxide [cytosol] + Phosphate [cytosol]
   Genes: k141_157_262 or (k141_157_261 and k141_157_262)

130. L methionine R oxide transport via ABC system
   ATP [cytosol] + H2O [cytosol] + L methionine R oxide [extracellular space] → ADP [cytosol] + H+ [cytosol] + L methionine R oxide [cytosol] + Phosphate [cytosol]
   Genes: (k141_130_101 and k141_224_69 and k141_251_118) or (k141_157_261 and k141_157_262 and k141_157_263)
   MetaNetX MNXR101487

131. L methionine S oxide transport via ABC system
   ATP [cytosol] + H2O [cytosol] + L Methionine S oxide [extracellular space] → ADP [cytosol] + H+ [cytosol] + L Methionine S oxide [cytosol] + Phosphate [cytosol]
   Genes: (k141_130_101 and k141_224_69 and k141_251_118) or (k141_157_261 and k141_157_262 and k141_157_263)
   MetaNetX MNXR101482

132. L-methionine transport via ABC system
   ATP [cytosol] + H2O [cytosol] + L-Methionine [extracellular space] → ADP [cytosol] + H+ [cytosol] + L-Methionine [cytosol] + Phosphate [cytosol]
   Genes: k141_119_52 or k141_157_262 or k141_251_117 or k141_251_118 or k141_53_132 or (k141_157_261 and k141_157_262) or (k141_157_262 and k141_157_263) or (k141_130_101 and k141_224_69 and k141_251_118) or (k141_157_261 and k141_157_262 and k141_157_263) or (k141_157_262 and k141_157_263 and k141_97_68)
   Rhea 29779, 29780; MetaNetX MNXR101489

133. Mannitol transport via PEP:Pyr PTS
   D-Mannitol [extracellular space] + Phosphoenolpyruvate [cytosol] → D-Mannitol 1-phosphate [cytosol] + Pyruvate [cytosol]
   Genes: (k141_130_71 and k141_97_7) or (k141_67_2 and k141_97_7) or (k141_130_71 and k141_67_2 and k141_97_7)
   MetaNetX MNXR101677

134. Methanesulfonate transport via ABC system
   ATP [cytosol] + H2O [cytosol] + Methanesulfonate [extracellular space] → ADP [cytosol] + H+ [cytosol] + Methanesulfonate [cytosol] + Phosphate [cytosol]
   Genes: k141_53_117 and k141_70_126
   MetaNetX MNXR101741

135. NADH: quinone oxidoreductas, NQR-type
   4 H+ [cytosol] + Sodium [cytosol] + Nicotinamide adenine dinucleotide - reduced [cytosol] + Ubiquinone-8 [cytosol] → 3 H+ [periplasm] + Sodium [periplasm] + Nicotinamide adenine dinucleotide [cytosol] + Ubiquinol-8 [cytosol]
   Genes: k141_107_35
   MetaNetX MNXR101878

136. Sodium proton antiporter (H:NA is 2)
   2 H+ [extracellular space] + Sodium [cytosol] → 2 H+ [cytosol] + Sodium [extracellular space]
   Genes: k141_224_99 or k141_27_77
   Rhea 29251, 29252; MetaNetX MNXR101915

137. Nitrate transport in via proton symport
   H+ [extracellular space] + Nitrate [extracellular space] → H+ [cytosol] + Nitrate [cytosol]
   Genes: k141_131_10 or k141_34_21
   MetaNetX MNXR101993

138. Octadecanoate transport via proton symport
   H+ [periplasm] + Octadecanoate (n-C18:0) [periplasm] → H+ [cytosol] + Octadecanoate (n-C18:0) [cytosol]
   Genes: k141_224_31
   MetaNetX MNXR102142

139. Octadecenoate transport via proton symport
   H+ [periplasm] + Octadecenoate (n-C18:1) [periplasm] → H+ [cytosol] + Octadecenoate (n-C18:1) [cytosol]
   Genes: k141_224_31
   MetaNetX MNXR102143

140. L phenylalanine reversible transport via proton symport
   H+ [extracellular space] + L-Phenylalanine [extracellular space] → H+ [cytosol] + L-Phenylalanine [cytosol]
   Genes: k141_130_58 or k141_157_175 or k141_91_59
   Rhea 28923, 28924; MetaNetX MNXR102635

141. Phosphate transport via ABC system, EC 3.6.3.27
   ATP [cytosol] + H2O [cytosol] + Phosphate [extracellular space] → ADP [cytosol] + H+ [cytosol] + 2 Phosphate [cytosol]
   Genes: k141_138_51 or k141_24_10 or k141_24_11 or k141_24_12 or (k141_119_51 and k141_24_10) or (k141_24_10 and k141_24_11) or (k141_24_10 and k141_24_12) or (k141_24_10 and k141_24_11 and k141_24_12)
   Rhea 24440, 24441; MetaNetX MNXR102870

142. Phosphate transport in/out via three Na+ symporter
   3 Sodium [extracellular space] + Phosphate [extracellular space] → 3 Sodium [cytosol] + Phosphate [cytosol]
   Genes: k141_157_22
   MetaNetX MNXR102874

143. Diphosphate transport in via ABC system
   ATP [cytosol] + H2O [cytosol] + Diphosphate [extracellular space] → ADP [cytosol] + H+ [cytosol] + Phosphate [cytosol] + Diphosphate [cytosol]
   Genes: k141_24_10
   MetaNetX MNXR103111

144. Diphosphate transporter,
   H+ [extracellular space] + Diphosphate [extracellular space] → H+ [cytosol] + Diphosphate [cytosol]
   Genes: k141_138_51

145. Tripeptide Opp3 transport
   ATP [cytosol] + H2O [cytosol] + Proline-histidine-glutamine tripeptide [extracellular space] → ADP [cytosol] + H+ [cytosol] + Phosphate [cytosol] + Proline-histidine-glutamine tripeptide [cytosol]
   Genes: k141_119_32 and k141_131_30 and k141_131_31 and k141_131_32 and k141_131_33

146. L-proline transport via ABC system
   ATP [cytosol] + H2O [cytosol] + L-Proline [extracellular space] → ADP [cytosol] + H+ [cytosol] + Phosphate [cytosol] + L-Proline [cytosol]
   Genes: k141_119_52 or k141_130_32 or k141_251_117 or k141_251_118 or k141_53_132 or k141_70_8 or (k141_130_31 and k141_130_32) or (k141_166_77 and k141_166_78)
   Rhea 29815, 29816; MetaNetX MNXR103210

147. Putrescine transport via ABC system, EC 3.6.3.31
   ATP [cytosol] + H2O [cytosol] + Putrescine [extracellular space] → ADP [cytosol] + H+ [cytosol] + Phosphate [cytosol] + Putrescine [cytosol]
   Genes: k141_238_34 or k141_53_39 or k141_66_15 or (k141_66_15 and k141_66_17 and k141_66_18) or (k141_53_38 and k141_66_15 and k141_66_16 and k141_66_17) or (k141_53_39 and k141_53_40 and k141_53_41 and k141_66_18) or (k141_53_40 and k141_66_15 and k141_66_17 and k141_66_18)
   Rhea 29995, 29996; MetaNetX MNXR103338

148. Agmatine/putrescine antiporter (periplasm)
   Agmatine [periplasm] + Putrescine [cytosol] ⇌ Agmatine [cytosol] + Putrescine [periplasm]
   Genes: k141_22_48
   MetaNetX MNXR95553

149. Riboflavin transport in via proton symport
   H+ [extracellular space] + Riboflavin C17H20N4O6 [extracellular space] → H+ [cytosol] + Riboflavin C17H20N4O6 [cytosol]
   Genes: k141_84_69
   MetaNetX MNXR104030

150. L-rhamnose transport (ATP-dependent)
   ATP [cytosol] + H2O [cytosol] + L-Rhamnose [extracellular space] → ADP [cytosol] + H+ [cytosol] + Phosphate [cytosol] + L-Rhamnose [cytosol]
   Genes: k141_106_21 and k141_106_22 and k141_131_32
   MetaNetX MNXR104040

151. Salicin transport via PEP:Pyr PTS
   Phosphoenolpyruvate [cytosol] + Salicin [extracellular space] → Pyruvate [cytosol] + Salicin 6-phosphate [cytosol]
   Genes: k141_67_2 or (k141_24_7 and k141_67_2)
   MetaNetX MNXR104266

152. SALCt
   Salicylate [extracellular space] ⇌ Salicylate [cytosol]

153. Tripeptide transport
   ATP [cytosol] + H2O [cytosol] + Serine-glutamine-glycine tripeptide [extracellular space] → ADP [cytosol] + H+ [cytosol] + Phosphate [cytosol] + Serine-glutamine-glycine tripeptide [cytosol]
   Genes: k141_107_32 or (k141_119_32 and k141_131_30 and k141_131_31 and k141_131_32 and k141_131_33)

154. L-serine transport via ABC system (periplasm)
   ATP [cytosol] + H2O [cytosol] + L-Serine [periplasm] → ADP [cytosol] + H+ [cytosol] + Phosphate [cytosol] + L-Serine [cytosol]
   Genes: k141_260_28 and k141_260_29 and k141_260_30
   MetaNetX MNXR104351

155. L serine reversible transport via proton symport
   H+ [extracellular space] + L-Serine [extracellular space] → H+ [cytosol] + L-Serine [cytosol]
   Genes: k141_130_58 or k141_252_56 or k141_88_32 or k141_91_59
   Rhea 28887, 28888; MetaNetX MNXR104352

156. SKMt2
   H+ [extracellular space] + Shikimate [extracellular space] → H+ [cytosol] + Shikimate [cytosol]
   Genes: k141_106_40
   Rhea 28971, 28972; MetaNetX MNXR104393

157. Siderophore Mediated Iron Acquisition: Staphyloferrin B transport via ABC
   ATP [cytosol] + H2O [cytosol] + Iron bound extracellular staphyloferrin A [extracellular space] → ADP [cytosol] + Fe2+ [cytosol] + H+ [cytosol] + Phosphate [cytosol] + Staphyloferrin A [cytosol]
   Genes: k141_242_7 and k141_29_3 and k141_29_4 and k141_29_5

158. Siderophore Mediated Iron Acquisition: Staphyloferrin A export
   ATP [cytosol] + H2O [cytosol] + Staphyloferrin A [cytosol] → ADP [cytosol] + H+ [cytosol] + Phosphate [cytosol] + Staphyloferrin A [extracellular space]
   Genes: k141_138_97 and k141_242_7 and k141_242_9

159. Sulfate transport in via proton symport
   H+ [extracellular space] + Sulfate [extracellular space] → H+ [cytosol] + Sulfate [cytosol]
   Genes: k141_237_11
   Rhea 28574, 28575; MetaNetX MNXR104466

160. Spermidine transport via ABC system, EC 3.6.3.31
   ATP [cytosol] + H2O [cytosol] + Spermidine [extracellular space] → ADP [cytosol] + H+ [cytosol] + Phosphate [cytosol] + Spermidine [cytosol]
   Genes: k141_66_15 or k141_66_17 or (k141_66_15 and k141_66_17 and k141_66_18) or (k141_53_38 and k141_66_15 and k141_66_16 and k141_66_17) or (k141_53_39 and k141_53_40 and k141_53_41 and k141_66_18) or (k141_53_40 and k141_66_15 and k141_66_17 and k141_66_18)
   Rhea 29999, 30000; MetaNetX MNXR104494

161. Sucrose ABC transporter (periplasm)
   ATP [cytosol] + H2O [cytosol] + Sucrose [periplasm] → ADP [cytosol] + H+ [cytosol] + Phosphate [cytosol] + Sucrose [cytosol]
   Genes: k141_208_29 and k141_214_94
   MetaNetX MNXR104639

162. Sucrose transport via PEP:Pyr PTS
   Phosphoenolpyruvate [cytosol] + Sucrose [extracellular space] → Pyruvate [cytosol] + Sucrose 6-phosphate [cytosol]
   Genes: k141_24_7 or k141_67_2 or (k141_24_7 and k141_67_2) or (k141_34_97 and k141_67_2) or (k141_67_2 and k141_91_32)
   MetaNetX MNXR104643

163. Sulfoacetate transport via ABC system
   ATP [cytosol] + H2O [cytosol] + Sulfoacetate [extracellular space] → ADP [cytosol] + H+ [cytosol] + Phosphate [cytosol] + Sulfoacetate [cytosol]
   Genes: k141_53_117 and k141_70_126
   MetaNetX MNXR104645

164. Sulfate transport via ABC system, EC 3.6.3.25
   ATP [cytosol] + H2O [cytosol] + Sulfate [extracellular space] → ADP [cytosol] + H+ [cytosol] + Phosphate [cytosol] + Sulfate [cytosol]
   Genes: k141_34_104 or (k141_157_132 and k141_19_15) or (k141_157_132 and k141_34_103) or (k141_19_15 and k141_19_16) or (k141_19_16 and k141_34_103) or (k141_101_51 and k141_34_102 and k141_34_103 and k141_34_104)
   Rhea 10192, 10193; MetaNetX MNXR104655

165. Sulfur diffusion
   Sulfur [extracellular space] ⇌ Sulfur [cytosol]
   Genes: none (spontaneous)
   MetaNetX MNXR138845

166. Taurine transport via ABC system, EC 3.6.3.36
   ATP [cytosol] + H2O [cytosol] + Taurine [extracellular space] → ADP [cytosol] + H+ [cytosol] + Phosphate [cytosol] + Taurine [cytosol]
   Genes: k141_70_125 or k141_70_126 or k141_70_127 or (k141_53_117 and k141_70_126) or (k141_53_116 and k141_53_117 and k141_53_119)
   Rhea 14613, 14614; MetaNetX MNXR104732

167. Thymidine transport in via proton symport
   H+ [extracellular space] + Thymidine [extracellular space] → H+ [cytosol] + Thymidine [cytosol]
   Genes: k141_130_63 or k141_130_66 or k141_224_1
   Rhea 29955, 29956; MetaNetX MNXR104818

168. Thiamine transport via ABC system
   ATP [cytosol] + H2O [cytosol] + Thiamin [extracellular space] → ADP [cytosol] + H+ [cytosol] + Phosphate [cytosol] + Thiamin [cytosol]
   Genes: k141_119_41
   MetaNetX MNXR138862

169. L threonine reversible transport via proton symport
   H+ [extracellular space] + L-Threonine [extracellular space] → H+ [cytosol] + L-Threonine [cytosol]
   Genes: k141_130_58 or k141_91_59
   Rhea 28883, 28884; MetaNetX MNXR104850

170. Trehalose  transport via ABC system
   ATP [cytosol] + H2O [cytosol] + Trehalose [extracellular space] → ADP [cytosol] + H+ [cytosol] + Phosphate [cytosol] + Trehalose [cytosol]
   Genes: (k141_208_29 and k141_208_35) or (k141_214_93 and k141_214_95)
   MetaNetX MNXR104930

171. Trehalose transport via PEP:Pyr PTS, EC 2.7.1.69
   Phosphoenolpyruvate [cytosol] + Trehalose [extracellular space] → Pyruvate [cytosol] + Alpha,alpha'-Trehalose 6-phosphate [cytosol]
   Genes: (k141_107_46 and k141_66_40) or (k141_24_7 and k141_67_2) or (k141_67_2 and k141_91_32)
   MetaNetX MNXR104931

172. L tryptophan reversible transport via proton symport
   H+ [extracellular space] + L-Tryptophan [extracellular space] → H+ [cytosol] + L-Tryptophan [cytosol]
   Genes: k141_130_58 or k141_157_175 or k141_91_59
   Rhea 28879, 28880; MetaNetX MNXR104950

173. Thiosulfate permease
   H+ [extracellular space] + Thiosulfate [extracellular space] → H+ [cytosol] + Thiosulfate [cytosol]
   Genes: k141_167_18

174. Thiosulfate transport via ABC system, EC 3.6.3.25
   ATP [cytosol] + H2O [cytosol] + Thiosulfate [extracellular space] → ADP [cytosol] + H+ [cytosol] + Phosphate [cytosol] + Thiosulfate [cytosol]
   Genes: (k141_157_132 and k141_19_15) or (k141_157_132 and k141_34_103) or (k141_19_15 and k141_19_16) or (k141_19_16 and k141_34_103) or (k141_101_51 and k141_34_102 and k141_34_103 and k141_34_104)
   Rhea 29871, 29872; MetaNetX MNXR104964

175. Tetradecanoate transport via proton symport
   H+ [periplasm] + Tetradecanoate (n-C14:0) [periplasm] → H+ [cytosol] + Tetradecanoate (n-C14:0) [cytosol]
   Genes: k141_224_30
   MetaNetX MNXR104971

176. Tetracyline/H+ Antiport
   H+ [extracellular space] + Tetracycline [cytosol] → H+ [cytosol] + Tetracycline [extracellular space]
   Genes: k141_66_87

177. L tyrosine reversible transport via proton symport
   H+ [extracellular space] + L-Tyrosine [extracellular space] → H+ [cytosol] + L-Tyrosine [cytosol]
   Genes: k141_130_58 or k141_157_175 or k141_91_59
   Rhea 28875, 28876; MetaNetX MNXR105003

178. Urate permease
   H+ [extracellular space] + Urate [extracellular space] → H+ [cytosol] + Urate [cytosol]
   Genes: k141_84_24
   MetaNetX MNXR105146

179. Uracil transport in via proton symport
   H+ [extracellular space] + Uracil [extracellular space] → H+ [cytosol] + Uracil [cytosol]
   Genes: k141_20_14 or k141_22_13 or k141_34_16 or k141_84_24
   Rhea 29239, 29240; MetaNetX MNXR105148

180. L-valine transport via ABC system
   ATP [cytosol] + H2O [cytosol] + L-Valine [extracellular space] → ADP [cytosol] + H+ [cytosol] + Phosphate [cytosol] + L-Valine [cytosol]
   Genes: k141_119_52 or k141_251_117 or k141_251_118 or k141_53_132 or (k141_260_27 and k141_260_28 and k141_260_29 and k141_260_30)
   Rhea 29803, 29804; MetaNetX MNXR105187

181. L valine reversible transport via proton symport
   H+ [extracellular space] + L-Valine [extracellular space] → H+ [cytosol] + L-Valine [cytosol]
   Genes: k141_130_58 or k141_27_57 or k141_70_96
   MetaNetX MNXR105188

182. Xanthine transport in via proton symport
   H+ [extracellular space] + Xanthine [extracellular space] → H+ [cytosol] + Xanthine [cytosol]
   Genes: k141_84_19 or k141_84_24 or k141_97_62
   Rhea 29663, 29664; MetaNetX MNXR105227

183. Xylotriose ABC transport
   ATP [cytosol] + H2O [cytosol] + Xylotriose [extracellular space] → ADP [cytosol] + H+ [cytosol] + Phosphate [cytosol] + Xylotriose [cytosol]
   Genes: k141_208_54
   MetaNetX MNXR105250

184. Oligo-xylan ABC transport
   ATP [cytosol] + H2O [cytosol] + Xylan (4 backbone units, 1 glcur side chain) [extracellular space] → ADP [cytosol] + H+ [cytosol] + Phosphate [cytosol] + Xylan (4 backbone units, 1 glcur side chain) [cytosol]
   Genes: k141_208_54 or (k141_106_21 and k141_106_22 and k141_130_81 and k141_131_32 and k141_208_53)
   MetaNetX MNXR105251

185. Xylobiose ABC transport
   ATP [cytosol] + H2O [cytosol] + Xylobiose [extracellular space] → ADP [cytosol] + H+ [cytosol] + Phosphate [cytosol] + Xylobiose [cytosol]
   Genes: k141_208_54
   MetaNetX MNXR105252

186. D-xylose transport via ABC system
   ATP [cytosol] + H2O [cytosol] + D-Xylose [extracellular space] → ADP [cytosol] + H+ [cytosol] + Phosphate [cytosol] + D-Xylose [cytosol]
   Genes: k141_208_54 or (k141_251_102 and k141_69_3) or (k141_106_21 and k141_106_22 and k141_130_81 and k141_131_32 and k141_208_53)
   Rhea 29899, 29900; MetaNetX MNXR105268

187. D-xylose transport in via proton symport
   H+ [extracellular space] + D-Xylose [extracellular space] → H+ [cytosol] + D-Xylose [cytosol]
   Genes: k141_214_96 or k141_84_92
   Rhea 28959, 28960; MetaNetX MNXR105271

188. Facilitated diffusion
   Folate [extracellular space] → Folate [cytosol]
   Genes: k141_84_69
   MetaNetX MNXR105408

189. Acetoin transport via ABC system
   R Acetoin [extracellular space] + ATP [cytosol] + H2O [cytosol] → R Acetoin [cytosol] + ADP [cytosol] + H+ [cytosol] + Phosphate [cytosol]
   Genes: k141_66_24 or (k141_21_23 and k141_53_63)
   MetaNetX MNXR95424

190. Acetoin efflux  via ABC system
   R Acetoin [cytosol] + ATP [cytosol] + H2O [cytosol] → R Acetoin [extracellular space] + ADP [cytosol] + H+ [cytosol] + Phosphate [cytosol]
   Genes: k141_21_23 and k141_53_63
   MetaNetX MNXR95425

191. Arginineornithine antiporter
   L-Arginine [extracellular space] + L Ornithine [cytosol] ⇌ L-Arginine [cytosol] + L Ornithine [extracellular space]
   Genes: k141_118_8

192. Ornithine transport in via proton symport
   H+ [extracellular space] + L Ornithine [extracellular space] → H+ [cytosol] + L Ornithine [cytosol]
   Genes: k141_118_8
   MetaNetX MNXR102224

193. Cadminum transport out via antiport
   Cadmium [cytosol] + H+ [extracellular space] + Potassium [extracellular space] → Cadmium [extracellular space] + H+ [cytosol] + Potassium [cytosol]
   Genes: k141_19_3
   MetaNetX MNXR96498

194. Potassium transport via uniport (facilitated diffusion)
   Potassium [extracellular space] ⇌ Potassium [cytosol]
   Genes: k141_131_38
   Rhea 29463, 29464; MetaNetX MNXR100950

195. NAKtr
   Potassium [cytosol] + Sodium [extracellular space] → Potassium [extracellular space] + Sodium [cytosol]
   Genes: k141_70_20
   MetaNetX MNXR101907

196. Potassium ABC transporter, EC 3.6.3.10, 3.6.3.12
   ATP [cytosol] + H2O [cytosol] + Potassium [extracellular space] → ADP [cytosol] + H+ [cytosol] + Potassium [cytosol] + Phosphate [cytosol]
   Genes: k141_33_39 or k141_33_40 or (k141_33_39 and k141_33_40) or (k141_33_38 and k141_33_39 and k141_33_40)
   Rhea 16777, 16778; MetaNetX MNXR100657

197. Ammonium transport out via K+ antiport
   Potassium [cytosol] + Ammonium [extracellular space] → Potassium [extracellular space] + Ammonium [cytosol]
   Genes: k141_70_46
   MetaNetX MNXR101952

198. Zinc transport out via antiport
   H+ [extracellular space] + Potassium [extracellular space] + Zinc [cytosol] → H+ [cytosol] + Potassium [cytosol] + Zinc [extracellular space]
   Genes: k141_19_3
   MetaNetX MNXR105279

199. Zinc transport via ABC system, EC 3.6.3.5
   ATP [cytosol] + H2O [cytosol] + Zinc [extracellular space] → ADP [cytosol] + H+ [cytosol] + Phosphate [cytosol] + Zinc [cytosol]
   Genes: k141_251_63 or k141_255_4 or k141_260_15 or (k141_203_8 and k141_251_63) or (k141_251_63 and k141_251_64) or (k141_251_63 and k141_255_2) or (k141_251_62 and k141_251_63 and k141_255_2) or (k141_260_4 and k141_260_5 and k141_260_6 and k141_260_7 and k141_63_10)
   Rhea 29795, 29796; MetaNetX MNXR105281

200. Choline transport via ABC system
   ATP [cytosol] + Choline [extracellular space] + H2O [cytosol] → ADP [cytosol] + Choline [cytosol] + H+ [cytosol] + Phosphate [cytosol]
   Genes: k141_130_32 or (k141_130_31 and k141_130_32) or (k141_130_32 and k141_130_34) or (k141_130_32 and k141_130_33 and k141_166_78)
   Rhea 38715, 38716; MetaNetX MNXR96691

201. T00114b
   ATP [cytosol] + Choline [cytosol] + H2O [cytosol] → ADP [cytosol] + Choline [extracellular space] + H+ [cytosol] + Phosphate [cytosol]
   Genes: k141_130_32

202. Cobalt (Co+2) transport via diffusion (extracellular to cytoplasm)
   Co2+ [cytosol] ⇌ Co2+ [extracellular space]
   Genes: k141_101_53 or k141_88_48
   Rhea 28578, 28579; MetaNetX MNXR96821

203. Cobalt transport via ABC system
   ATP [cytosol] + Co2+ [extracellular space] + H2O [cytosol] → ADP [cytosol] + Co2+ [cytosol] + H+ [cytosol] + Phosphate [cytosol]
   Genes: k141_119_41 or k141_130_112 or k141_84_69 or (k141_260_4 and k141_260_5 and k141_260_6 and k141_260_7 and k141_63_10)
   Rhea 32779, 32780; MetaNetX MNXR96862

204. Copper transport via ABC system, EC 3.6.3.4
   ATP [cytosol] + Copper [extracellular space] + H2O [cytosol] → ADP [cytosol] + Copper [cytosol] + H+ [cytosol] + Phosphate [cytosol]
   Genes: k141_70_14
   Rhea 10376, 10377; MetaNetX MNXR96952

205. Copper export via ATPase, EC 3.6.3.4
   ATP [cytosol] + Copper [cytosol] + H2O [cytosol] → ADP [cytosol] + Copper [extracellular space] + H+ [cytosol] + Phosphate [cytosol]
   Genes: k141_70_14
   Rhea 10376, 10377; MetaNetX MNXR96950

206. LACLt2
   L-Lactate [extracellular space] ⇌ L-Lactate [cytosol]
   Genes: k141_97_12

207. L LACt3
   H+ [extracellular space] + L-Lactate [cytosol] → H+ [cytosol] + L-Lactate [extracellular space]
   Genes: k141_118_49
   MetaNetX MNXR101278

208. Magnesium transport via ABC system, EC 3.6.3.2
   ATP [cytosol] + H2O [cytosol] + Magnesium [extracellular space] → ADP [cytosol] + H+ [cytosol] + Magnesium [cytosol] + Phosphate [cytosol]
   Genes: k141_91_30
   Rhea 10260, 10261; MetaNetX MNXR101505

209. Magnesium transport in/out via permease (no H+)
   Magnesium [cytosol] ⇌ Magnesium [extracellular space]
   Genes: k141_101_53 or k141_136_11 or k141_88_48
   Rhea 29827, 29828; MetaNetX MNXR101507

210. Manganese transport via ABC system, EC 3.6.3.35
   ATP [cytosol] + H2O [cytosol] + Manganese [extracellular space] → ADP [cytosol] + H+ [cytosol] + Manganese [cytosol] + Phosphate [cytosol]
   Genes: k141_214_65 or k141_251_63 or (k141_255_3 and k141_255_4) or (k141_19_11 and k141_255_2 and k141_255_5) or (k141_251_63 and k141_255_3 and k141_255_5)
   Rhea 17365, 17366; MetaNetX MNXR101680

211. T0034b, EC 3.6.3.35
   ATP [cytosol] + H2O [cytosol] + Manganese [cytosol] → ADP [cytosol] + H+ [cytosol] + Manganese [extracellular space] + Phosphate [cytosol]
   Genes: k141_251_64

212. Manganese transport in via proton symport
   H+ [extracellular space] + Manganese [extracellular space] → H+ [cytosol] + Manganese [cytosol]
   Genes: k141_224_2
   Rhea 29007, 29008; MetaNetX MNXR101681

213. Mn2t
   2 H+ [extracellular space] + Manganese [cytosol] → 2 H+ [cytosol] + Manganese [extracellular space]
   Genes: k141_224_2

214. Molybdate transport via ABC system, EC 3.6.3.29
   ATP [cytosol] + H2O [cytosol] + Molybdate [extracellular space] → ADP [cytosol] + H+ [cytosol] + Molybdate [cytosol] + Phosphate [cytosol]
   Genes: k141_19_15 or k141_19_16 or (k141_157_132 and k141_19_15) or (k141_157_132 and k141_34_103) or (k141_19_14 and k141_19_15) or (k141_19_15 and k141_19_16) or (k141_19_15 and k141_211_88) or (k141_19_16 and k141_34_103) or (k141_19_14 and k141_19_15 and k141_19_16)
   Rhea 22020, 22021; MetaNetX MNXR101689

215. T06232b, EC 3.6.3.29
   ATP [cytosol] + H2O [cytosol] + Molybdate [cytosol] → ADP [cytosol] + H+ [cytosol] + Molybdate [extracellular space] + Phosphate [cytosol]
   Genes: k141_19_15 and k141_211_88

216. Nickel transport via ABC system, EC 3.6.3.24
   ATP [cytosol] + H2O [cytosol] + Nickel [extracellular space] → ADP [cytosol] + H+ [cytosol] + Nickel [cytosol] + Phosphate [cytosol]
   Genes: k141_157_263 or (k141_130_81 and k141_208_53 and k141_260_5) or (k141_119_30 and k141_260_4 and k141_260_5 and k141_260_7) or (k141_260_4 and k141_260_5 and k141_260_6 and k141_260_7 and k141_63_10)
   Rhea 15557, 15558; MetaNetX MNXR101959

217. Nickel transport in/out via permease(noH+)
   Nickel [cytosol] ⇌ Nickel [extracellular space]
   Genes: k141_88_48
   Rhea 29831, 29832; MetaNetX MNXR101958

218. Nitrite transport in via proton symport, reversible
   H+ [extracellular space] + Nitrite [extracellular space] → H+ [cytosol] + Nitrite [cytosol]
   Genes: k141_131_10 or k141_27_60 or k141_34_21
   MetaNetX MNXR101984

219. Nitrite transport out via proton antiport
   H+ [extracellular space] + Nitrite [cytosol] → H+ [cytosol] + Nitrite [extracellular space]
   Genes: k141_27_60
   Rhea 28979, 28980; MetaNetX MNXR101985

220. D-ribose transport via ABC system, EC 3.6.3.17
   ATP [cytosol] + H2O [cytosol] + D-Ribose [extracellular space] → ADP [cytosol] + H+ [cytosol] + Phosphate [cytosol] + D-Ribose [cytosol]
   Genes: k141_208_35 or (k141_130_51 and k141_69_4) or (k141_208_29 and k141_208_35) or (k141_18_7 and k141_214_34 and k141_69_4) or (k141_214_95 and k141_260_32 and k141_260_34) or (k141_69_3 and k141_69_4 and k141_69_5) or (k141_69_2 and k141_69_3 and k141_69_4 and k141_69_5)
   Rhea 29903, 29904; MetaNetX MNXR104034

221. D ribose transport out via ABC system
   ATP [cytosol] + H2O [cytosol] + D-Ribose [cytosol] → ADP [cytosol] + H+ [cytosol] + Phosphate [cytosol] + D-Ribose [extracellular space]
   Genes: k141_69_2 and k141_69_3 and k141_69_4 and k141_69_5
   Rhea 29903, 29904; MetaNetX MNXR104035